One subsystem of Lactobacillus delbrueckii subsp. lactis (Tjmoutinho/Lactobacillus), a genome-scale metabolic model of Lactobacillus delbrueckii subsp. lactis: 12 reactions and 11 genes.
The model file names no subsystems; reactions are grouped by the subsystem or pathway that their identifiers have in BiGG, VMH, KEGG or MetaCyc, so a group may be only a fragment of its pathway.

reaction | equation | compartment | EC | gene rule | PMID
ATP:D-ribose 5-phosphotransferase | ATP + D-Ribose <-> ADP + H+ + ribose-5-phosphate | cytosol | 2.7.1.15 | 29397_._19_._peg_._565 | -
ATP:D-ribose-5-phosphate diphosphotransferase | ATP + ribose-5-phosphate <-> AMP + H+ + PRPP | cytosol | 2.7.6.1 | 29397_._19_._peg_._188 or 29397_._19_._peg_._364 | -
D-Ribose 1,5-phosphomutase | Ribose 1-phosphate <-> ribose-5-phosphate | cytosol | 5.4.2.2, 5.4.2.7 | 29397_._19_._peg_._204 | -
ATP:(R)-glycerate 2-phosphotransferase | ATP + Glycerate <-> ADP + H+ + 2-Phospho-D-glycerate | cytosol | 2.7.1.-, 2.7.1.165, 2.7.1.31 | 29397_._19_._peg_._35 | -
Deoxyribokinase | ADP + H+ + deoxyribose-5-phosphate <-> ATP + Thyminose | cytosol | 2.7.1.15 | 29397_._19_._peg_._565 | -
beta-D-Glucose-6-phosphate:NADP+ 1-oxoreductase | NADP + beta-D-Glucose 6-phosphate <-> NADPH + H+ + 6-phospho-D-glucono-1-5-lactone | cytosol | 1.1.1.49 | 29397_._19_._peg_._1603 | -
6-Phospho-D-glucono-1,5-lactone lactonohydrolase | H2O + 6-phospho-D-glucono-1-5-lactone -> H+ + 6-Phospho-D-gluconate | cytosol | 3.1.1.31 | 29397_._19_._peg_._623 | -
6-Phospho-D-gluconate:NADP+ 2-oxidoreductase (decarboxylating) | NADP + 6-Phospho-D-gluconate -> NADPH + CO2 + D-Ribulose5-phosphate | cytosol | 1.1.1.351, 1.1.1.44 | 29397_._19_._peg_._2250 | -
D-Ribulose-5-phosphate 3-epimerase | D-Ribulose5-phosphate <-> D-Xylulose5-phosphate | cytosol | 5.1.3.1 | 29397_._19_._peg_._566 or 29397_._19_._peg_._1961 | -
D-Xylulose 5-phosphate D-glyceraldehyde-3-phosphate-lyase (adding phosphate; acetyl-phosphate-forming) | Phosphate + D-Xylulose5-phosphate -> H2O + Glyceraldehyde3-phosphate + Acetylphosphate | cytosol | 4.1.2.22, 4.1.2.9 | 29397_._19_._peg_._573 | -
Sedoheptulose-7-phosphate:D-glyceraldehyde-3-phosphate glycolaldehyde transferase | Glyceraldehyde3-phosphate + Sedoheptulose7-phosphate -> ribose-5-phosphate + D-Xylulose5-phosphate | cytosol | 2.2.1.1 | - | -
D-ribose-5-phosphate aldose-ketose-isomerase | D-Ribulose5-phosphate -> ribose-5-phosphate | cytosol | 5.3.1.6 | - | -

Subsystem: Pentose phosphate pathway